Carnitine O-palmitoyltransferase 2, mitochondrial (gene CPT2, UniProt P23786, HMDBP00311, locus 1p32); also called CPT II, Carnitine palmitoyltransferase II (part 4 of 26)

Organism: Homo sapiens

Associated metabolites:
TG(16:0/22:0/16:0); TG(16:0/22:0/18:0); TG(16:0/22:0/20:0); TG(16:0/22:0/22:0); TG(16:0/22:0/24:0); TG(16:0/22:0/14:1(9Z)); TG(16:0/22:0/16:1(9Z)); TG(16:0/22:0/18:1(11Z)); TG(16:0/22:0/18:1(9Z)); TG(16:0/22:0/20:1(11Z)); TG(16:0/22:0/20:3(5Z,8Z,11Z)); TG(16:0/22:0/22:1(13Z)); TG(16:0/22:0/24:1(15Z)); TG(16:0/22:0/18:2(9Z,12Z)); TG(16:0/22:0/18:3(6Z,9Z,12Z)); TG(16:0/22:0/20:2n6); TG(16:0/22:0/20:3n6); TG(16:0/22:0/20:4(5Z,8Z,11Z,14Z)); TG(16:0/22:0/22:2(13Z,16Z)); TG(16:0/22:0/22:4(7Z,10Z,13Z,16Z)); TG(16:0/22:0/22:5(4Z,7Z,10Z,13Z,16Z)); TG(16:0/22:0/18:3(9Z,12Z,15Z)); TG(16:0/22:0/18:4(6Z,9Z,12Z,15Z)); TG(16:0/22:0/20:4(8Z,11Z,14Z,17Z)); TG(16:0/22:0/20:5(5Z,8Z,11Z,14Z,17Z)); TG(16:0/22:0/22:5(7Z,10Z,13Z,16Z,19Z)); TG(16:0/22:0/22:6(4Z,7Z,10Z,13Z,16Z,19Z)); TG(16:0/22:0/O-18:0); TG(16:0/24:0/16:0); TG(16:0/24:0/18:0); TG(16:0/24:0/20:0); TG(16:0/24:0/22:0); TG(16:0/24:0/24:0); TG(16:0/24:0/14:1(9Z)); TG(16:0/24:0/16:1(9Z)); TG(16:0/24:0/18:1(11Z)); TG(16:0/24:0/18:1(9Z)); TG(16:0/24:0/20:1(11Z)); TG(16:0/24:0/20:3(5Z,8Z,11Z)); TG(16:0/24:0/22:1(13Z)); TG(16:0/24:0/24:1(15Z)); TG(16:0/24:0/18:2(9Z,12Z)); TG(16:0/24:0/18:3(6Z,9Z,12Z)); TG(16:0/24:0/20:2n6); TG(16:0/24:0/20:3n6); TG(16:0/24:0/20:4(5Z,8Z,11Z,14Z)); TG(16:0/24:0/22:2(13Z,16Z)); TG(16:0/24:0/22:4(7Z,10Z,13Z,16Z)); TG(16:0/24:0/22:5(4Z,7Z,10Z,13Z,16Z)); TG(16:0/24:0/18:3(9Z,12Z,15Z)); TG(16:0/24:0/18:4(6Z,9Z,12Z,15Z)); TG(16:0/24:0/20:4(8Z,11Z,14Z,17Z)); TG(16:0/24:0/20:5(5Z,8Z,11Z,14Z,17Z)); TG(16:0/24:0/22:5(7Z,10Z,13Z,16Z,19Z)); TG(16:0/24:0/22:6(4Z,7Z,10Z,13Z,16Z,19Z)); TG(16:0/24:0/O-18:0); TG(16:0/14:1(9Z)/16:0); TG(16:0/14:1(9Z)/18:0); TG(16:0/14:1(9Z)/20:0); TG(16:0/14:1(9Z)/22:0); TG(16:0/14:1(9Z)/24:0); TG(16:0/14:1(9Z)/14:1(9Z)); TG(16:0/14:1(9Z)/16:1(9Z)); TG(16:0/14:1(9Z)/18:1(11Z)); TG(16:0/14:1(9Z)/18:1(9Z)); TG(16:0/14:1(9Z)/20:1(11Z)); TG(16:0/14:1(9Z)/20:3(5Z,8Z,11Z)); TG(16:0/14:1(9Z)/22:1(13Z)); TG(16:0/14:1(9Z)/24:1(15Z)); TG(16:0/14:1(9Z)/18:2(9Z,12Z)); TG(16:0/14:1(9Z)/18:3(6Z,9Z,12Z)); TG(16:0/14:1(9Z)/20:2n6); TG(16:0/14:1(9Z)/20:3n6); TG(16:0/14:1(9Z)/20:4(5Z,8Z,11Z,14Z)); TG(16:0/14:1(9Z)/22:2(13Z,16Z)); TG(16:0/14:1(9Z)/22:4(7Z,10Z,13Z,16Z)); TG(16:0/14:1(9Z)/22:5(4Z,7Z,10Z,13Z,16Z)); TG(16:0/14:1(9Z)/18:3(9Z,12Z,15Z)); TG(16:0/14:1(9Z)/18:4(6Z,9Z,12Z,15Z)); TG(16:0/14:1(9Z)/20:4(8Z,11Z,14Z,17Z)); TG(16:0/14:1(9Z)/20:5(5Z,8Z,11Z,14Z,17Z)); TG(16:0/14:1(9Z)/22:5(7Z,10Z,13Z,16Z,19Z)); TG(16:0/14:1(9Z)/22:6(4Z,7Z,10Z,13Z,16Z,19Z)); TG(16:0/14:1(9Z)/O-18:0); TG(16:0/16:1(9Z)/16:0); TG(16:0/16:1(9Z)/22:0); TG(16:0/16:1(9Z)/24:0); TG(16:0/16:1(9Z)/14:1(9Z)); TG(16:0/16:1(9Z)/18:1(11Z)); TG(16:0/16:1(9Z)/20:3(5Z,8Z,11Z)); TG(16:0/16:1(9Z)/22:1(13Z)); TG(16:0/16:1(9Z)/24:1(15Z)); TG(16:0/16:1(9Z)/18:3(6Z,9Z,12Z)); TG(16:0/16:1(9Z)/20:2n6); TG(16:0/16:1(9Z)/20:3n6); TG(16:0/16:1(9Z)/22:2(13Z,16Z)); TG(16:0/16:1(9Z)/22:4(7Z,10Z,13Z,16Z)); TG(16:0/16:1(9Z)/22:5(4Z,7Z,10Z,13Z,16Z)); TG(16:0/16:1(9Z)/18:3(9Z,12Z,15Z)); TG(16:0/16:1(9Z)/18:4(6Z,9Z,12Z,15Z)); TG(16:0/16:1(9Z)/20:4(8Z,11Z,14Z,17Z)); TG(16:0/16:1(9Z)/20:5(5Z,8Z,11Z,14Z,17Z)); TG(16:0/16:1(9Z)/22:5(7Z,10Z,13Z,16Z,19Z)); TG(16:0/16:1(9Z)/22:6(4Z,7Z,10Z,13Z,16Z,19Z)); TG(16:0/16:1(9Z)/O-18:0); TG(16:0/18:1(11Z)/16:0); TG(16:0/18:1(11Z)/18:0); TG(16:0/18:1(11Z)/20:0); TG(16:0/18:1(11Z)/22:0); TG(16:0/18:1(11Z)/24:0); TG(16:0/18:1(11Z)/14:1(9Z)); TG(16:0/18:1(11Z)/16:1(9Z)); TG(16:0/18:1(11Z)/18:1(11Z)); TG(16:0/18:1(11Z)/18:1(9Z)); TG(16:0/18:1(11Z)/20:1(11Z)); TG(16:0/18:1(11Z)/20:3(5Z,8Z,11Z)); TG(16:0/18:1(11Z)/22:1(13Z)); TG(16:0/18:1(11Z)/24:1(15Z)); TG(16:0/18:1(11Z)/18:2(9Z,12Z)); TG(16:0/18:1(11Z)/18:3(6Z,9Z,12Z)); TG(16:0/18:1(11Z)/20:2n6); TG(16:0/18:1(11Z)/20:3n6); TG(16:0/18:1(11Z)/20:4(5Z,8Z,11Z,14Z)); TG(16:0/18:1(11Z)/22:2(13Z,16Z)); TG(16:0/18:1(11Z)/22:4(7Z,10Z,13Z,16Z)); TG(16:0/18:1(11Z)/22:5(4Z,7Z,10Z,13Z,16Z)); TG(16:0/18:1(11Z)/18:3(9Z,12Z,15Z)); TG(16:0/18:1(11Z)/18:4(6Z,9Z,12Z,15Z)); TG(16:0/18:1(11Z)/20:4(8Z,11Z,14Z,17Z)); TG(16:0/18:1(11Z)/20:5(5Z,8Z,11Z,14Z,17Z)); TG(16:0/18:1(11Z)/22:5(7Z,10Z,13Z,16Z,19Z)); TG(16:0/18:1(11Z)/22:6(4Z,7Z,10Z,13Z,16Z,19Z)); TG(16:0/18:1(11Z)/O-18:0); TG(16:0/18:1(9Z)/16:0); TG(16:0/18:1(9Z)/18:0); TG(16:0/18:1(9Z)/22:0); TG(16:0/18:1(9Z)/24:0); TG(16:0/18:1(9Z)/14:1(9Z)); TG(16:0/18:1(9Z)/16:1(9Z)); TG(16:0/18:1(9Z)/18:1(11Z)); TG(16:0/18:1(9Z)/20:3(5Z,8Z,11Z)); TG(16:0/18:1(9Z)/22:1(13Z)); TG(16:0/18:1(9Z)/24:1(15Z)); TG(16:0/18:1(9Z)/18:3(6Z,9Z,12Z)); TG(16:0/18:1(9Z)/20:2n6); TG(16:0/18:1(9Z)/20:3n6); TG(16:0/18:1(9Z)/22:2(13Z,16Z)); TG(16:0/18:1(9Z)/22:4(7Z,10Z,13Z,16Z)); TG(16:0/18:1(9Z)/22:5(4Z,7Z,10Z,13Z,16Z)); TG(16:0/18:1(9Z)/18:3(9Z,12Z,15Z)); TG(16:0/18:1(9Z)/18:4(6Z,9Z,12Z,15Z)); TG(16:0/18:1(9Z)/20:4(8Z,11Z,14Z,17Z)); TG(16:0/18:1(9Z)/20:5(5Z,8Z,11Z,14Z,17Z)); TG(16:0/18:1(9Z)/22:5(7Z,10Z,13Z,16Z,19Z)); TG(16:0/18:1(9Z)/22:6(4Z,7Z,10Z,13Z,16Z,19Z)); TG(16:0/18:1(9Z)/O-18:0); TG(16:0/20:1(11Z)/16:0); TG(16:0/20:1(11Z)/18:0); TG(16:0/20:1(11Z)/20:0); TG(16:0/20:1(11Z)/22:0); TG(16:0/20:1(11Z)/24:0); TG(16:0/20:1(11Z)/14:1(9Z)); TG(16:0/20:1(11Z)/16:1(9Z)); TG(16:0/20:1(11Z)/18:1(11Z)); TG(16:0/20:1(11Z)/18:1(9Z)); TG(16:0/20:1(11Z)/20:3(5Z,8Z,11Z)); TG(16:0/20:1(11Z)/22:1(13Z)); TG(16:0/20:1(11Z)/24:1(15Z)); TG(16:0/20:1(11Z)/18:2(9Z,12Z)); TG(16:0/20:1(11Z)/18:3(6Z,9Z,12Z)); TG(16:0/20:1(11Z)/20:2n6); TG(16:0/20:1(11Z)/20:3n6); TG(16:0/20:1(11Z)/22:2(13Z,16Z)); TG(16:0/20:1(11Z)/22:4(7Z,10Z,13Z,16Z)); TG(16:0/20:1(11Z)/22:5(4Z,7Z,10Z,13Z,16Z)); TG(16:0/20:1(11Z)/18:3(9Z,12Z,15Z)); TG(16:0/20:1(11Z)/18:4(6Z,9Z,12Z,15Z)); TG(16:0/20:1(11Z)/20:4(8Z,11Z,14Z,17Z)); TG(16:0/20:1(11Z)/20:5(5Z,8Z,11Z,14Z,17Z)); TG(16:0/20:1(11Z)/22:5(7Z,10Z,13Z,16Z,19Z)); TG(16:0/20:1(11Z)/22:6(4Z,7Z,10Z,13Z,16Z,19Z)); TG(16:0/20:1(11Z)/O-18:0); TG(16:0/20:3(5Z,8Z,11Z)/16:0); TG(16:0/20:3(5Z,8Z,11Z)/18:0); TG(16:0/20:3(5Z,8Z,11Z)/20:0); TG(16:0/20:3(5Z,8Z,11Z)/22:0); TG(16:0/20:3(5Z,8Z,11Z)/24:0); TG(16:0/20:3(5Z,8Z,11Z)/14:1(9Z)); TG(16:0/20:3(5Z,8Z,11Z)/16:1(9Z)); TG(16:0/20:3(5Z,8Z,11Z)/18:1(11Z)); TG(16:0/20:3(5Z,8Z,11Z)/18:1(9Z)); TG(16:0/20:3(5Z,8Z,11Z)/20:1(11Z)); TG(16:0/20:3(5Z,8Z,11Z)/20:3(5Z,8Z,11Z)); TG(16:0/20:3(5Z,8Z,11Z)/22:1(13Z)); TG(16:0/20:3(5Z,8Z,11Z)/24:1(15Z)); TG(16:0/20:3(5Z,8Z,11Z)/18:2(9Z,12Z)); TG(16:0/20:3(5Z,8Z,11Z)/18:3(6Z,9Z,12Z)); TG(16:0/20:3(5Z,8Z,11Z)/20:2n6); TG(16:0/20:3(5Z,8Z,11Z)/20:3n6); TG(16:0/20:3(5Z,8Z,11Z)/20:4(5Z,8Z,11Z,14Z)); TG(16:0/20:3(5Z,8Z,11Z)/22:2(13Z,16Z)); TG(16:0/20:3(5Z,8Z,11Z)/22:4(7Z,10Z,13Z,16Z)); TG(16:0/20:3(5Z,8Z,11Z)/22:5(4Z,7Z,10Z,13Z,16Z)); TG(16:0/20:3(5Z,8Z,11Z)/18:3(9Z,12Z,15Z)); TG(16:0/20:3(5Z,8Z,11Z)/18:4(6Z,9Z,12Z,15Z)); TG(16:0/20:3(5Z,8Z,11Z)/20:4(8Z,11Z,14Z,17Z)); TG(16:0/20:3(5Z,8Z,11Z)/20:5(5Z,8Z,11Z,14Z,17Z)); TG(16:0/20:3(5Z,8Z,11Z)/22:5(7Z,10Z,13Z,16Z,19Z)); TG(16:0/20:3(5Z,8Z,11Z)/22:6(4Z,7Z,10Z,13Z,16Z,19Z)); TG(16:0/20:3(5Z,8Z,11Z)/O-18:0); TG(16:0/22:1(13Z)/16:0); TG(16:0/22:1(13Z)/18:0); TG(16:0/22:1(13Z)/20:0); TG(16:0/22:1(13Z)/22:0); TG(16:0/22:1(13Z)/24:0); TG(16:0/22:1(13Z)/14:1(9Z)); TG(16:0/22:1(13Z)/16:1(9Z)); TG(16:0/22:1(13Z)/18:1(11Z)); TG(16:0/22:1(13Z)/18:1(9Z)); TG(16:0/22:1(13Z)/20:1(11Z)); TG(16:0/22:1(13Z)/20:3(5Z,8Z,11Z)); TG(16:0/22:1(13Z)/22:1(13Z)); TG(16:0/22:1(13Z)/24:1(15Z)); TG(16:0/22:1(13Z)/18:2(9Z,12Z)); TG(16:0/22:1(13Z)/18:3(6Z,9Z,12Z)); TG(16:0/22:1(13Z)/20:2n6); TG(16:0/22:1(13Z)/20:3n6); TG(16:0/22:1(13Z)/20:4(5Z,8Z,11Z,14Z)); TG(16:0/22:1(13Z)/22:2(13Z,16Z)); TG(16:0/22:1(13Z)/22:4(7Z,10Z,13Z,16Z)); TG(16:0/22:1(13Z)/22:5(4Z,7Z,10Z,13Z,16Z)); TG(16:0/22:1(13Z)/18:3(9Z,12Z,15Z)); TG(16:0/22:1(13Z)/18:4(6Z,9Z,12Z,15Z)); TG(16:0/22:1(13Z)/20:4(8Z,11Z,14Z,17Z)); TG(16:0/22:1(13Z)/20:5(5Z,8Z,11Z,14Z,17Z)); TG(16:0/22:1(13Z)/22:5(7Z,10Z,13Z,16Z,19Z)); TG(16:0/22:1(13Z)/22:6(4Z,7Z,10Z,13Z,16Z,19Z)); TG(16:0/22:1(13Z)/O-18:0); TG(16:0/24:1(15Z)/16:0); TG(16:0/24:1(15Z)/18:0); TG(16:0/24:1(15Z)/20:0); TG(16:0/24:1(15Z)/22:0); TG(16:0/24:1(15Z)/24:0); TG(16:0/24:1(15Z)/14:1(9Z)); TG(16:0/24:1(15Z)/16:1(9Z)); TG(16:0/24:1(15Z)/18:1(11Z)); TG(16:0/24:1(15Z)/18:1(9Z)); TG(16:0/24:1(15Z)/20:1(11Z)); TG(16:0/24:1(15Z)/20:3(5Z,8Z,11Z)); TG(16:0/24:1(15Z)/22:1(13Z)); TG(16:0/24:1(15Z)/24:1(15Z)); TG(16:0/24:1(15Z)/18:2(9Z,12Z)); TG(16:0/24:1(15Z)/18:3(6Z,9Z,12Z)); TG(16:0/24:1(15Z)/20:2n6); TG(16:0/24:1(15Z)/20:3n6); TG(16:0/24:1(15Z)/20:4(5Z,8Z,11Z,14Z)); TG(16:0/24:1(15Z)/22:2(13Z,16Z)); TG(16:0/24:1(15Z)/22:4(7Z,10Z,13Z,16Z)); TG(16:0/24:1(15Z)/22:5(4Z,7Z,10Z,13Z,16Z)); TG(16:0/24:1(15Z)/18:3(9Z,12Z,15Z)); TG(16:0/24:1(15Z)/18:4(6Z,9Z,12Z,15Z)); TG(16:0/24:1(15Z)/20:4(8Z,11Z,14Z,17Z)); TG(16:0/24:1(15Z)/20:5(5Z,8Z,11Z,14Z,17Z)); TG(16:0/24:1(15Z)/22:5(7Z,10Z,13Z,16Z,19Z)); TG(16:0/24:1(15Z)/22:6(4Z,7Z,10Z,13Z,16Z,19Z)); TG(16:0/24:1(15Z)/O-18:0); TG(16:0/18:2(9Z,12Z)/16:0); TG(16:0/18:2(9Z,12Z)/18:0); TG(16:0/18:2(9Z,12Z)/22:0); TG(16:0/18:2(9Z,12Z)/24:0); TG(16:0/18:2(9Z,12Z)/14:1(9Z)); TG(16:0/18:2(9Z,12Z)/16:1(9Z)); TG(16:0/18:2(9Z,12Z)/18:1(11Z)); TG(16:0/18:2(9Z,12Z)/18:1(9Z)); TG(16:0/18:2(9Z,12Z)/20:3(5Z,8Z,11Z)); TG(16:0/18:2(9Z,12Z)/22:1(13Z)); TG(16:0/18:2(9Z,12Z)/24:1(15Z)); TG(16:0/18:2(9Z,12Z)/18:3(6Z,9Z,12Z)); TG(16:0/18:2(9Z,12Z)/20:2n6); TG(16:0/18:2(9Z,12Z)/20:3n6); TG(16:0/18:2(9Z,12Z)/22:2(13Z,16Z)); TG(16:0/18:2(9Z,12Z)/22:4(7Z,10Z,13Z,16Z)); TG(16:0/18:2(9Z,12Z)/22:5(4Z,7Z,10Z,13Z,16Z)); TG(16:0/18:2(9Z,12Z)/18:3(9Z,12Z,15Z)); TG(16:0/18:2(9Z,12Z)/18:4(6Z,9Z,12Z,15Z)); TG(16:0/18:2(9Z,12Z)/20:4(8Z,11Z,14Z,17Z)); TG(16:0/18:2(9Z,12Z)/20:5(5Z,8Z,11Z,14Z,17Z)); TG(16:0/18:2(9Z,12Z)/22:5(7Z,10Z,13Z,16Z,19Z)); TG(16:0/18:2(9Z,12Z)/22:6(4Z,7Z,10Z,13Z,16Z,19Z)); TG(16:0/18:2(9Z,12Z)/O-18:0); TG(16:0/18:3(6Z,9Z,12Z)/16:0); TG(16:0/18:3(6Z,9Z,12Z)/18:0); TG(16:0/18:3(6Z,9Z,12Z)/20:0); TG(16:0/18:3(6Z,9Z,12Z)/22:0); TG(16:0/18:3(6Z,9Z,12Z)/24:0); TG(16:0/18:3(6Z,9Z,12Z)/14:1(9Z)); TG(16:0/18:3(6Z,9Z,12Z)/16:1(9Z)); TG(16:0/18:3(6Z,9Z,12Z)/18:1(11Z)); TG(16:0/18:3(6Z,9Z,12Z)/18:1(9Z)); TG(16:0/18:3(6Z,9Z,12Z)/20:1(11Z)); TG(16:0/18:3(6Z,9Z,12Z)/20:3(5Z,8Z,11Z)); TG(16:0/18:3(6Z,9Z,12Z)/22:1(13Z)); TG(16:0/18:3(6Z,9Z,12Z)/24:1(15Z)); TG(16:0/18:3(6Z,9Z,12Z)/18:2(9Z,12Z)); TG(16:0/18:3(6Z,9Z,12Z)/18:3(6Z,9Z,12Z)); TG(16:0/18:3(6Z,9Z,12Z)/20:2n6); TG(16:0/18:3(6Z,9Z,12Z)/20:3n6); TG(16:0/18:3(6Z,9Z,12Z)/20:4(5Z,8Z,11Z,14Z)); TG(16:0/18:3(6Z,9Z,12Z)/22:2(13Z,16Z)); TG(16:0/18:3(6Z,9Z,12Z)/22:4(7Z,10Z,13Z,16Z)); TG(16:0/18:3(6Z,9Z,12Z)/22:5(4Z,7Z,10Z,13Z,16Z)); TG(16:0/18:3(6Z,9Z,12Z)/18:3(9Z,12Z,15Z)); TG(16:0/18:3(6Z,9Z,12Z)/18:4(6Z,9Z,12Z,15Z)); TG(16:0/18:3(6Z,9Z,12Z)/20:4(8Z,11Z,14Z,17Z)); TG(16:0/18:3(6Z,9Z,12Z)/20:5(5Z,8Z,11Z,14Z,17Z)); TG(16:0/18:3(6Z,9Z,12Z)/22:5(7Z,10Z,13Z,16Z,19Z)); TG(16:0/18:3(6Z,9Z,12Z)/22:6(4Z,7Z,10Z,13Z,16Z,19Z)); TG(16:0/18:3(6Z,9Z,12Z)/O-18:0); TG(16:0/20:2n6/16:0); TG(16:0/20:2n6/18:0); TG(16:0/20:2n6/20:0); TG(16:0/20:2n6/22:0); TG(16:0/20:2n6/24:0); TG(16:0/20:2n6/14:1(9Z)); TG(16:0/20:2n6/16:1(9Z)); TG(16:0/20:2n6/18:1(11Z)); TG(16:0/20:2n6/18:1(9Z)); TG(16:0/20:2n6/20:1(11Z)); TG(16:0/20:2n6/20:3(5Z,8Z,11Z)); TG(16:0/20:2n6/22:1(13Z)); TG(16:0/20:2n6/24:1(15Z)); TG(16:0/20:2n6/18:2(9Z,12Z)); TG(16:0/20:2n6/18:3(6Z,9Z,12Z)); TG(16:0/20:2n6/20:2n6); TG(16:0/20:2n6/20:3n6); TG(16:0/20:2n6/20:4(5Z,8Z,11Z,14Z)); TG(16:0/20:2n6/22:2(13Z,16Z)); TG(16:0/20:2n6/22:4(7Z,10Z,13Z,16Z)); TG(16:0/20:2n6/22:5(4Z,7Z,10Z,13Z,16Z)); TG(16:0/20:2n6/18:3(9Z,12Z,15Z)); TG(16:0/20:2n6/18:4(6Z,9Z,12Z,15Z)); TG(16:0/20:2n6/20:4(8Z,11Z,14Z,17Z)); TG(16:0/20:2n6/20:5(5Z,8Z,11Z,14Z,17Z)); TG(16:0/20:2n6/22:5(7Z,10Z,13Z,16Z,19Z)); TG(16:0/20:2n6/22:6(4Z,7Z,10Z,13Z,16Z,19Z)); TG(16:0/20:2n6/O-18:0); TG(16:0/20:3n6/16:0); TG(16:0/20:3n6/18:0); TG(16:0/20:3n6/20:0); TG(16:0/20:3n6/22:0); TG(16:0/20:3n6/24:0); TG(16:0/20:3n6/14:1(9Z)); TG(16:0/20:3n6/16:1(9Z)); TG(16:0/20:3n6/18:1(11Z)); TG(16:0/20:3n6/18:1(9Z)); TG(16:0/20:3n6/20:1(11Z)); TG(16:0/20:3n6/20:3(5Z,8Z,11Z)); TG(16:0/20:3n6/22:1(13Z)); TG(16:0/20:3n6/24:1(15Z)); TG(16:0/20:3n6/18:2(9Z,12Z)); TG(16:0/20:3n6/18:3(6Z,9Z,12Z)); TG(16:0/20:3n6/20:2n6); TG(16:0/20:3n6/20:3n6); TG(16:0/20:3n6/20:4(5Z,8Z,11Z,14Z)); TG(16:0/20:3n6/22:2(13Z,16Z)); TG(16:0/20:3n6/22:4(7Z,10Z,13Z,16Z)); TG(16:0/20:3n6/22:5(4Z,7Z,10Z,13Z,16Z)); TG(16:0/20:3n6/18:3(9Z,12Z,15Z)); TG(16:0/20:3n6/18:4(6Z,9Z,12Z,15Z)); TG(16:0/20:3n6/20:4(8Z,11Z,14Z,17Z)); TG(16:0/20:3n6/20:5(5Z,8Z,11Z,14Z,17Z)); TG(16:0/20:3n6/22:5(7Z,10Z,13Z,16Z,19Z)); TG(16:0/20:3n6/22:6(4Z,7Z,10Z,13Z,16Z,19Z)); TG(16:0/20:3n6/O-18:0); TG(16:0/20:4(5Z,8Z,11Z,14Z)/16:0); TG(16:0/20:4(5Z,8Z,11Z,14Z)/18:0); TG(16:0/20:4(5Z,8Z,11Z,14Z)/20:0); TG(16:0/20:4(5Z,8Z,11Z,14Z)/22:0); TG(16:0/20:4(5Z,8Z,11Z,14Z)/24:0); TG(16:0/20:4(5Z,8Z,11Z,14Z)/14:1(9Z)); TG(16:0/20:4(5Z,8Z,11Z,14Z)/16:1(9Z)); TG(16:0/20:4(5Z,8Z,11Z,14Z)/18:1(11Z)); TG(16:0/20:4(5Z,8Z,11Z,14Z)/18:1(9Z)); TG(16:0/20:4(5Z,8Z,11Z,14Z)/20:1(11Z)); TG(16:0/20:4(5Z,8Z,11Z,14Z)/20:3(5Z,8Z,11Z)); TG(16:0/20:4(5Z,8Z,11Z,14Z)/22:1(13Z)); TG(16:0/20:4(5Z,8Z,11Z,14Z)/24:1(15Z)); TG(16:0/20:4(5Z,8Z,11Z,14Z)/18:2(9Z,12Z)); TG(16:0/20:4(5Z,8Z,11Z,14Z)/18:3(6Z,9Z,12Z)); TG(16:0/20:4(5Z,8Z,11Z,14Z)/20:2n6); TG(16:0/20:4(5Z,8Z,11Z,14Z)/20:3n6); TG(16:0/20:4(5Z,8Z,11Z,14Z)/22:2(13Z,16Z)); TG(16:0/20:4(5Z,8Z,11Z,14Z)/22:4(7Z,10Z,13Z,16Z)); TG(16:0/20:4(5Z,8Z,11Z,14Z)/22:5(4Z,7Z,10Z,13Z,16Z)); TG(16:0/20:4(5Z,8Z,11Z,14Z)/18:3(9Z,12Z,15Z)); TG(16:0/20:4(5Z,8Z,11Z,14Z)/18:4(6Z,9Z,12Z,15Z)); TG(16:0/20:4(5Z,8Z,11Z,14Z)/20:4(8Z,11Z,14Z,17Z)); TG(16:0/20:4(5Z,8Z,11Z,14Z)/20:5(5Z,8Z,11Z,14Z,17Z)); TG(16:0/20:4(5Z,8Z,11Z,14Z)/22:5(7Z,10Z,13Z,16Z,19Z)); TG(16:0/20:4(5Z,8Z,11Z,14Z)/22:6(4Z,7Z,10Z,13Z,16Z,19Z)); TG(16:0/20:4(5Z,8Z,11Z,14Z)/O-18:0); TG(16:0/22:2(13Z,16Z)/16:0); TG(16:0/22:2(13Z,16Z)/18:0); TG(16:0/22:2(13Z,16Z)/20:0); TG(16:0/22:2(13Z,16Z)/22:0); TG(16:0/22:2(13Z,16Z)/24:0); TG(16:0/22:2(13Z,16Z)/14:1(9Z)); TG(16:0/22:2(13Z,16Z)/16:1(9Z)); TG(16:0/22:2(13Z,16Z)/18:1(11Z)); TG(16:0/22:2(13Z,16Z)/18:1(9Z)); TG(16:0/22:2(13Z,16Z)/20:1(11Z)); TG(16:0/22:2(13Z,16Z)/20:3(5Z,8Z,11Z)); TG(16:0/22:2(13Z,16Z)/22:1(13Z)); TG(16:0/22:2(13Z,16Z)/24:1(15Z)); TG(16:0/22:2(13Z,16Z)/18:2(9Z,12Z)); TG(16:0/22:2(13Z,16Z)/18:3(6Z,9Z,12Z)); TG(16:0/22:2(13Z,16Z)/20:2n6); TG(16:0/22:2(13Z,16Z)/20:3n6); TG(16:0/22:2(13Z,16Z)/20:4(5Z,8Z,11Z,14Z)); TG(16:0/22:2(13Z,16Z)/22:2(13Z,16Z)); TG(16:0/22:2(13Z,16Z)/22:4(7Z,10Z,13Z,16Z)); TG(16:0/22:2(13Z,16Z)/22:5(4Z,7Z,10Z,13Z,16Z)); TG(16:0/22:2(13Z,16Z)/18:3(9Z,12Z,15Z)); TG(16:0/22:2(13Z,16Z)/18:4(6Z,9Z,12Z,15Z)); TG(16:0/22:2(13Z,16Z)/20:4(8Z,11Z,14Z,17Z)); TG(16:0/22:2(13Z,16Z)/20:5(5Z,8Z,11Z,14Z,17Z)); TG(16:0/22:2(13Z,16Z)/22:5(7Z,10Z,13Z,16Z,19Z)); TG(16:0/22:2(13Z,16Z)/22:6(4Z,7Z,10Z,13Z,16Z,19Z)); TG(16:0/22:2(13Z,16Z)/O-18:0); TG(16:0/22:4(7Z,10Z,13Z,16Z)/16:0); TG(16:0/22:4(7Z,10Z,13Z,16Z)/18:0); TG(16:0/22:4(7Z,10Z,13Z,16Z)/20:0); TG(16:0/22:4(7Z,10Z,13Z,16Z)/22:0); TG(16:0/22:4(7Z,10Z,13Z,16Z)/24:0); TG(16:0/22:4(7Z,10Z,13Z,16Z)/14:1(9Z)); TG(16:0/22:4(7Z,10Z,13Z,16Z)/16:1(9Z)); TG(16:0/22:4(7Z,10Z,13Z,16Z)/18:1(11Z)); TG(16:0/22:4(7Z,10Z,13Z,16Z)/18:1(9Z)); TG(16:0/22:4(7Z,10Z,13Z,16Z)/20:1(11Z)); TG(16:0/22:4(7Z,10Z,13Z,16Z)/20:3(5Z,8Z,11Z)); TG(16:0/22:4(7Z,10Z,13Z,16Z)/22:1(13Z)); TG(16:0/22:4(7Z,10Z,13Z,16Z)/24:1(15Z)); TG(16:0/22:4(7Z,10Z,13Z,16Z)/18:2(9Z,12Z)); TG(16:0/22:4(7Z,10Z,13Z,16Z)/18:3(6Z,9Z,12Z)); TG(16:0/22:4(7Z,10Z,13Z,16Z)/20:2n6); TG(16:0/22:4(7Z,10Z,13Z,16Z)/20:3n6); TG(16:0/22:4(7Z,10Z,13Z,16Z)/20:4(5Z,8Z,11Z,14Z)); TG(16:0/22:4(7Z,10Z,13Z,16Z)/22:2(13Z,16Z)); TG(16:0/22:4(7Z,10Z,13Z,16Z)/22:4(7Z,10Z,13Z,16Z)); TG(16:0/22:4(7Z,10Z,13Z,16Z)/22:5(4Z,7Z,10Z,13Z,16Z)); TG(16:0/22:4(7Z,10Z,13Z,16Z)/18:3(9Z,12Z,15Z)); TG(16:0/22:4(7Z,10Z,13Z,16Z)/18:4(6Z,9Z,12Z,15Z)); TG(16:0/22:4(7Z,10Z,13Z,16Z)/20:4(8Z,11Z,14Z,17Z)); TG(16:0/22:4(7Z,10Z,13Z,16Z)/20:5(5Z,8Z,11Z,14Z,17Z)); TG(16:0/22:4(7Z,10Z,13Z,16Z)/22:5(7Z,10Z,13Z,16Z,19Z)); TG(16:0/22:4(7Z,10Z,13Z,16Z)/22:6(4Z,7Z,10Z,13Z,16Z,19Z)); TG(16:0/22:4(7Z,10Z,13Z,16Z)/O-18:0); TG(16:0/22:5(4Z,7Z,10Z,13Z,16Z)/16:0); TG(16:0/22:5(4Z,7Z,10Z,13Z,16Z)/18:0); TG(16:0/22:5(4Z,7Z,10Z,13Z,16Z)/20:0); TG(16:0/22:5(4Z,7Z,10Z,13Z,16Z)/22:0); TG(16:0/22:5(4Z,7Z,10Z,13Z,16Z)/24:0); TG(16:0/22:5(4Z,7Z,10Z,13Z,16Z)/14:1(9Z)); TG(16:0/22:5(4Z,7Z,10Z,13Z,16Z)/16:1(9Z)); TG(16:0/22:5(4Z,7Z,10Z,13Z,16Z)/18:1(11Z)); TG(16:0/22:5(4Z,7Z,10Z,13Z,16Z)/18:1(9Z)); TG(16:0/22:5(4Z,7Z,10Z,13Z,16Z)/20:1(11Z)); TG(16:0/22:5(4Z,7Z,10Z,13Z,16Z)/20:3(5Z,8Z,11Z)); TG(16:0/22:5(4Z,7Z,10Z,13Z,16Z)/22:1(13Z)); TG(16:0/22:5(4Z,7Z,10Z,13Z,16Z)/24:1(15Z)); TG(16:0/22:5(4Z,7Z,10Z,13Z,16Z)/18:2(9Z,12Z)); TG(16:0/22:5(4Z,7Z,10Z,13Z,16Z)/18:3(6Z,9Z,12Z)); TG(16:0/22:5(4Z,7Z,10Z,13Z,16Z)/20:2n6); TG(16:0/22:5(4Z,7Z,10Z,13Z,16Z)/20:3n6); TG(16:0/22:5(4Z,7Z,10Z,13Z,16Z)/20:4(5Z,8Z,11Z,14Z)); TG(16:0/22:5(4Z,7Z,10Z,13Z,16Z)/22:2(13Z,16Z)); TG(16:0/22:5(4Z,7Z,10Z,13Z,16Z)/22:4(7Z,10Z,13Z,16Z)); TG(16:0/22:5(4Z,7Z,10Z,13Z,16Z)/22:5(4Z,7Z,10Z,13Z,16Z)); TG(16:0/22:5(4Z,7Z,10Z,13Z,16Z)/18:3(9Z,12Z,15Z)); TG(16:0/22:5(4Z,7Z,10Z,13Z,16Z)/18:4(6Z,9Z,12Z,15Z)); TG(16:0/22:5(4Z,7Z,10Z,13Z,16Z)/20:4(8Z,11Z,14Z,17Z)); TG(16:0/22:5(4Z,7Z,10Z,13Z,16Z)/20:5(5Z,8Z,11Z,14Z,17Z)); TG(16:0/22:5(4Z,7Z,10Z,13Z,16Z)/22:5(7Z,10Z,13Z,16Z,19Z)); TG(16:0/22:5(4Z,7Z,10Z,13Z,16Z)/22:6(4Z,7Z,10Z,13Z,16Z,19Z)); TG(16:0/22:5(4Z,7Z,10Z,13Z,16Z)/O-18:0); TG(16:0/18:3(9Z,12Z,15Z)/16:0); TG(16:0/18:3(9Z,12Z,15Z)/18:0); TG(16:0/18:3(9Z,12Z,15Z)/20:0); TG(16:0/18:3(9Z,12Z,15Z)/22:0); TG(16:0/18:3(9Z,12Z,15Z)/24:0); TG(16:0/18:3(9Z,12Z,15Z)/14:1(9Z)); TG(16:0/18:3(9Z,12Z,15Z)/16:1(9Z)); TG(16:0/18:3(9Z,12Z,15Z)/18:1(11Z)); TG(16:0/18:3(9Z,12Z,15Z)/18:1(9Z)); TG(16:0/18:3(9Z,12Z,15Z)/20:1(11Z)); TG(16:0/18:3(9Z,12Z,15Z)/20:3(5Z,8Z,11Z)); TG(16:0/18:3(9Z,12Z,15Z)/22:1(13Z)); TG(16:0/18:3(9Z,12Z,15Z)/24:1(15Z)); TG(16:0/18:3(9Z,12Z,15Z)/18:2(9Z,12Z)); TG(16:0/18:3(9Z,12Z,15Z)/18:3(6Z,9Z,12Z)); TG(16:0/18:3(9Z,12Z,15Z)/20:2n6); TG(16:0/18:3(9Z,12Z,15Z)/20:3n6); TG(16:0/18:3(9Z,12Z,15Z)/20:4(5Z,8Z,11Z,14Z)); TG(16:0/18:3(9Z,12Z,15Z)/22:2(13Z,16Z)); TG(16:0/18:3(9Z,12Z,15Z)/22:4(7Z,10Z,13Z,16Z)); TG(16:0/18:3(9Z,12Z,15Z)/22:5(4Z,7Z,10Z,13Z,16Z)); TG(16:0/18:3(9Z,12Z,15Z)/18:3(9Z,12Z,15Z)); TG(16:0/18:3(9Z,12Z,15Z)/18:4(6Z,9Z,12Z,15Z)); TG(16:0/18:3(9Z,12Z,15Z)/20:4(8Z,11Z,14Z,17Z)); TG(16:0/18:3(9Z,12Z,15Z)/20:5(5Z,8Z,11Z,14Z,17Z)); TG(16:0/18:3(9Z,12Z,15Z)/22:5(7Z,10Z,13Z,16Z,19Z)); TG(16:0/18:3(9Z,12Z,15Z)/22:6(4Z,7Z,10Z,13Z,16Z,19Z)); TG(16:0/18:3(9Z,12Z,15Z)/O-18:0); TG(16:0/18:4(6Z,9Z,12Z,15Z)/16:0); TG(16:0/18:4(6Z,9Z,12Z,15Z)/18:0); TG(16:0/18:4(6Z,9Z,12Z,15Z)/20:0); TG(16:0/18:4(6Z,9Z,12Z,15Z)/22:0); TG(16:0/18:4(6Z,9Z,12Z,15Z)/24:0); TG(16:0/18:4(6Z,9Z,12Z,15Z)/14:1(9Z)); TG(16:0/18:4(6Z,9Z,12Z,15Z)/16:1(9Z)); TG(16:0/18:4(6Z,9Z,12Z,15Z)/18:1(11Z)); TG(16:0/18:4(6Z,9Z,12Z,15Z)/18:1(9Z)); TG(16:0/18:4(6Z,9Z,12Z,15Z)/20:1(11Z)); TG(16:0/18:4(6Z,9Z,12Z,15Z)/20:3(5Z,8Z,11Z)); TG(16:0/18:4(6Z,9Z,12Z,15Z)/22:1(13Z)); TG(16:0/18:4(6Z,9Z,12Z,15Z)/24:1(15Z)); TG(16:0/18:4(6Z,9Z,12Z,15Z)/18:2(9Z,12Z)); TG(16:0/18:4(6Z,9Z,12Z,15Z)/18:3(6Z,9Z,12Z)); TG(16:0/18:4(6Z,9Z,12Z,15Z)/20:2n6); TG(16:0/18:4(6Z,9Z,12Z,15Z)/20:3n6); TG(16:0/18:4(6Z,9Z,12Z,15Z)/20:4(5Z,8Z,11Z,14Z)); TG(16:0/18:4(6Z,9Z,12Z,15Z)/22:2(13Z,16Z)); TG(16:0/18:4(6Z,9Z,12Z,15Z)/22:4(7Z,10Z,13Z,16Z)); TG(16:0/18:4(6Z,9Z,12Z,15Z)/22:5(4Z,7Z,10Z,13Z,16Z)); TG(16:0/18:4(6Z,9Z,12Z,15Z)/18:3(9Z,12Z,15Z)); TG(16:0/18:4(6Z,9Z,12Z,15Z)/18:4(6Z,9Z,12Z,15Z)); TG(16:0/18:4(6Z,9Z,12Z,15Z)/20:4(8Z,11Z,14Z,17Z)); TG(16:0/18:4(6Z,9Z,12Z,15Z)/20:5(5Z,8Z,11Z,14Z,17Z)); TG(16:0/18:4(6Z,9Z,12Z,15Z)/22:5(7Z,10Z,13Z,16Z,19Z)); TG(16:0/18:4(6Z,9Z,12Z,15Z)/22:6(4Z,7Z,10Z,13Z,16Z,19Z)); TG(16:0/18:4(6Z,9Z,12Z,15Z)/O-18:0); TG(16:0/20:4(8Z,11Z,14Z,17Z)/16:0); TG(16:0/20:4(8Z,11Z,14Z,17Z)/18:0); TG(16:0/20:4(8Z,11Z,14Z,17Z)/20:0); TG(16:0/20:4(8Z,11Z,14Z,17Z)/22:0); TG(16:0/20:4(8Z,11Z,14Z,17Z)/24:0); TG(16:0/20:4(8Z,11Z,14Z,17Z)/14:1(9Z)); TG(16:0/20:4(8Z,11Z,14Z,17Z)/16:1(9Z)); TG(16:0/20:4(8Z,11Z,14Z,17Z)/18:1(11Z)); TG(16:0/20:4(8Z,11Z,14Z,17Z)/18:1(9Z)); TG(16:0/20:4(8Z,11Z,14Z,17Z)/20:1(11Z)); TG(16:0/20:4(8Z,11Z,14Z,17Z)/20:3(5Z,8Z,11Z)); TG(16:0/20:4(8Z,11Z,14Z,17Z)/22:1(13Z)); TG(16:0/20:4(8Z,11Z,14Z,17Z)/24:1(15Z)); TG(16:0/20:4(8Z,11Z,14Z,17Z)/18:2(9Z,12Z)); TG(16:0/20:4(8Z,11Z,14Z,17Z)/18:3(6Z,9Z,12Z)); TG(16:0/20:4(8Z,11Z,14Z,17Z)/20:2n6); TG(16:0/20:4(8Z,11Z,14Z,17Z)/20:3n6); TG(16:0/20:4(8Z,11Z,14Z,17Z)/20:4(5Z,8Z,11Z,14Z)); TG(16:0/20:4(8Z,11Z,14Z,17Z)/22:2(13Z,16Z)); TG(16:0/20:4(8Z,11Z,14Z,17Z)/22:4(7Z,10Z,13Z,16Z)); TG(16:0/20:4(8Z,11Z,14Z,17Z)/22:5(4Z,7Z,10Z,13Z,16Z)); TG(16:0/20:4(8Z,11Z,14Z,17Z)/18:3(9Z,12Z,15Z)); TG(16:0/20:4(8Z,11Z,14Z,17Z)/18:4(6Z,9Z,12Z,15Z)); TG(16:0/20:4(8Z,11Z,14Z,17Z)/20:4(8Z,11Z,14Z,17Z)); TG(16:0/20:4(8Z,11Z,14Z,17Z)/20:5(5Z,8Z,11Z,14Z,17Z)); TG(16:0/20:4(8Z,11Z,14Z,17Z)/22:5(7Z,10Z,13Z,16Z,19Z)); TG(16:0/20:4(8Z,11Z,14Z,17Z)/22:6(4Z,7Z,10Z,13Z,16Z,19Z)); TG(16:0/20:4(8Z,11Z,14Z,17Z)/O-18:0); TG(16:0/20:5(5Z,8Z,11Z,14Z,17Z)/16:0); TG(16:0/20:5(5Z,8Z,11Z,14Z,17Z)/18:0); TG(16:0/20:5(5Z,8Z,11Z,14Z,17Z)/20:0); TG(16:0/20:5(5Z,8Z,11Z,14Z,17Z)/22:0); TG(16:0/20:5(5Z,8Z,11Z,14Z,17Z)/24:0); TG(16:0/20:5(5Z,8Z,11Z,14Z,17Z)/14:1(9Z)); TG(16:0/20:5(5Z,8Z,11Z,14Z,17Z)/16:1(9Z)); TG(16:0/20:5(5Z,8Z,11Z,14Z,17Z)/18:1(11Z)); TG(16:0/20:5(5Z,8Z,11Z,14Z,17Z)/18:1(9Z)); TG(16:0/20:5(5Z,8Z,11Z,14Z,17Z)/20:1(11Z)); TG(16:0/20:5(5Z,8Z,11Z,14Z,17Z)/20:3(5Z,8Z,11Z)); TG(16:0/20:5(5Z,8Z,11Z,14Z,17Z)/22:1(13Z)); TG(16:0/20:5(5Z,8Z,11Z,14Z,17Z)/24:1(15Z)); TG(16:0/20:5(5Z,8Z,11Z,14Z,17Z)/18:2(9Z,12Z)); TG(16:0/20:5(5Z,8Z,11Z,14Z,17Z)/18:3(6Z,9Z,12Z)); TG(16:0/20:5(5Z,8Z,11Z,14Z,17Z)/20:2n6); TG(16:0/20:5(5Z,8Z,11Z,14Z,17Z)/20:3n6); TG(16:0/20:5(5Z,8Z,11Z,14Z,17Z)/20:4(5Z,8Z,11Z,14Z)); TG(16:0/20:5(5Z,8Z,11Z,14Z,17Z)/22:2(13Z,16Z)); TG(16:0/20:5(5Z,8Z,11Z,14Z,17Z)/22:4(7Z,10Z,13Z,16Z)); TG(16:0/20:5(5Z,8Z,11Z,14Z,17Z)/22:5(4Z,7Z,10Z,13Z,16Z)); TG(16:0/20:5(5Z,8Z,11Z,14Z,17Z)/18:3(9Z,12Z,15Z)); TG(16:0/20:5(5Z,8Z,11Z,14Z,17Z)/18:4(6Z,9Z,12Z,15Z)); TG(16:0/20:5(5Z,8Z,11Z,14Z,17Z)/20:4(8Z,11Z,14Z,17Z)); TG(16:0/20:5(5Z,8Z,11Z,14Z,17Z)/20:5(5Z,8Z,11Z,14Z,17Z)); TG(16:0/20:5(5Z,8Z,11Z,14Z,17Z)/22:5(7Z,10Z,13Z,16Z,19Z)); TG(16:0/20:5(5Z,8Z,11Z,14Z,17Z)/22:6(4Z,7Z,10Z,13Z,16Z,19Z)); TG(16:0/20:5(5Z,8Z,11Z,14Z,17Z)/O-18:0); TG(16:0/22:5(7Z,10Z,13Z,16Z,19Z)/16:0); TG(16:0/22:5(7Z,10Z,13Z,16Z,19Z)/18:0); TG(16:0/22:5(7Z,10Z,13Z,16Z,19Z)/20:0); TG(16:0/22:5(7Z,10Z,13Z,16Z,19Z)/22:0); TG(16:0/22:5(7Z,10Z,13Z,16Z,19Z)/24:0); TG(16:0/22:5(7Z,10Z,13Z,16Z,19Z)/14:1(9Z)); TG(16:0/22:5(7Z,10Z,13Z,16Z,19Z)/16:1(9Z)); TG(16:0/22:5(7Z,10Z,13Z,16Z,19Z)/18:1(11Z)); TG(16:0/22:5(7Z,10Z,13Z,16Z,19Z)/18:1(9Z)); TG(16:0/22:5(7Z,10Z,13Z,16Z,19Z)/20:1(11Z)); TG(16:0/22:5(7Z,10Z,13Z,16Z,19Z)/20:3(5Z,8Z,11Z)); TG(16:0/22:5(7Z,10Z,13Z,16Z,19Z)/22:1(13Z)); TG(16:0/22:5(7Z,10Z,13Z,16Z,19Z)/24:1(15Z)); TG(16:0/22:5(7Z,10Z,13Z,16Z,19Z)/18:2(9Z,12Z)); TG(16:0/22:5(7Z,10Z,13Z,16Z,19Z)/18:3(6Z,9Z,12Z)); TG(16:0/22:5(7Z,10Z,13Z,16Z,19Z)/20:2n6); TG(16:0/22:5(7Z,10Z,13Z,16Z,19Z)/20:3n6); TG(16:0/22:5(7Z,10Z,13Z,16Z,19Z)/20:4(5Z,8Z,11Z,14Z)); TG(16:0/22:5(7Z,10Z,13Z,16Z,19Z)/22:2(13Z,16Z)); TG(16:0/22:5(7Z,10Z,13Z,16Z,19Z)/22:4(7Z,10Z,13Z,16Z)); TG(16:0/22:5(7Z,10Z,13Z,16Z,19Z)/22:5(4Z,7Z,10Z,13Z,16Z)); TG(16:0/22:5(7Z,10Z,13Z,16Z,19Z)/18:3(9Z,12Z,15Z)); TG(16:0/22:5(7Z,10Z,13Z,16Z,19Z)/18:4(6Z,9Z,12Z,15Z)); TG(16:0/22:5(7Z,10Z,13Z,16Z,19Z)/20:4(8Z,11Z,14Z,17Z)); TG(16:0/22:5(7Z,10Z,13Z,16Z,19Z)/20:5(5Z,8Z,11Z,14Z,17Z)); TG(16:0/22:5(7Z,10Z,13Z,16Z,19Z)/22:5(7Z,10Z,13Z,16Z,19Z)); TG(16:0/22:5(7Z,10Z,13Z,16Z,19Z)/22:6(4Z,7Z,10Z,13Z,16Z,19Z)); TG(16:0/22:5(7Z,10Z,13Z,16Z,19Z)/O-18:0); TG(16:0/22:6(4Z,7Z,10Z,13Z,16Z,19Z)/16:0); TG(16:0/22:6(4Z,7Z,10Z,13Z,16Z,19Z)/18:0); TG(16:0/22:6(4Z,7Z,10Z,13Z,16Z,19Z)/20:0); TG(16:0/22:6(4Z,7Z,10Z,13Z,16Z,19Z)/22:0); TG(16:0/22:6(4Z,7Z,10Z,13Z,16Z,19Z)/24:0); TG(16:0/22:6(4Z,7Z,10Z,13Z,16Z,19Z)/14:1(9Z)); TG(16:0/22:6(4Z,7Z,10Z,13Z,16Z,19Z)/16:1(9Z)); TG(16:0/22:6(4Z,7Z,10Z,13Z,16Z,19Z)/18:1(11Z)); TG(16:0/22:6(4Z,7Z,10Z,13Z,16Z,19Z)/18:1(9Z)); TG(16:0/22:6(4Z,7Z,10Z,13Z,16Z,19Z)/20:1(11Z)); TG(16:0/22:6(4Z,7Z,10Z,13Z,16Z,19Z)/20:3(5Z,8Z,11Z)); TG(16:0/22:6(4Z,7Z,10Z,13Z,16Z,19Z)/22:1(13Z)); TG(16:0/22:6(4Z,7Z,10Z,13Z,16Z,19Z)/24:1(15Z)); TG(16:0/22:6(4Z,7Z,10Z,13Z,16Z,19Z)/18:2(9Z,12Z)); TG(16:0/22:6(4Z,7Z,10Z,13Z,16Z,19Z)/18:3(6Z,9Z,12Z))